One subsystem of bin4.mdl (vicru93/Community-scale-metabolic-modelling-in-AD), a genome-scale metabolic model of an organism or community that the file does not name: 34 reactions and 18 genes.
The model file names no subsystems; reactions are grouped by the subsystem or pathway that their identifiers have in BiGG, VMH, KEGG or MetaCyc, so a group may be only a fragment of its pathway.

1. (3R)-3-Hydroxybutanoyl-[acyl-carrier-protein] hydro-lyase, EC 2.3.1.86, 4.2.1.61, 2.3.1.85, 4.2.1.59, 4.2.1.58
   (R)-3-Hydroxyoctanoyl-[acyl-carrier protein] <=> H2O + (2E)-Octenoyl-[acp]  (cytosol)
   Genes: Acholeplasmataceae_bacterium.CDS.1622_mRNA and Acholeplasmataceae_bacterium.CDS.1622

2. Octanoyl-[acyl-carrier protein]:malonyl-CoA C-acyltransferase(decarboxylating, oxoacyl- and enoyl-reducing), EC 2.3.1.86, 1.3.1.9
   NADH + H+ + (2E)-Octenoyl-[acp] => NAD + Octanoyl-ACP  (cytosol)
   Genes: Acholeplasmataceae_bacterium.CDS.1095

3. Octanoyl-[acyl-carrier protein]:malonyl-[acyl-carrier-protein] C-acyltransferase (decarboxylating), EC 2.3.1.86, 2.3.1.179, 2.3.1.85, 2.3.1.41, 2.3.1.180
   Octanoyl-ACP + Malonyl-acyl-carrierprotein- => CO2 + 3-oxodecanoyl-acp + ACP  (cytosol)
   Genes: (Acholeplasmataceae_bacterium.CDS.1473_mRNA and Acholeplasmataceae_bacterium.CDS.1473) or (Acholeplasmataceae_bacterium.CDS.1039_mRNA and Acholeplasmataceae_bacterium.CDS.762_mRNA and Acholeplasmataceae_bacterium.CDS.762 and Acholeplasmataceae_bacterium.CDS.1039)

4. (3R)-3-Hydroxydecanoyl-[acyl-carrier-protein]:NADP+ oxidoreductase, EC 2.3.1.85, 1.1.1.100, 2.3.1.86
   NADP + (R)-3-Hydroxydecanoyl-[acyl-carrier protein] <=> NADPH + H+ + 3-oxodecanoyl-acp  (cytosol)
   Genes: Acholeplasmataceae_bacterium.CDS.1036

5. [Acyl-carrier-protein] acetyltransferase
   CoA + H+ + hexadecanoyl-acp <=> Palmitoyl-CoA + ACP  (cytosol)
   Genes: Acholeplasmataceae_bacterium.CDS.1035_mRNA and Acholeplasmataceae_bacterium.CDS.1472_mRNA and Acholeplasmataceae_bacterium.CDS.1472 and Acholeplasmataceae_bacterium.CDS.1035

6. Malonyl-CoA:[acyl-carrier-protein] S-malonyltransferase, EC 2.3.1.85, 2.3.1.86, 2.3.1.39
   H+ + Malonyl-CoA + ACP <=> CoA + Malonyl-acyl-carrierprotein-  (cytosol)
   Genes: Acholeplasmataceae_bacterium.CDS.1037 and Acholeplasmataceae_bacterium.CDS.1472_mRNA and Acholeplasmataceae_bacterium.CDS.1035_mRNA and Acholeplasmataceae_bacterium.CDS.1035 and Acholeplasmataceae_bacterium.CDS.1037_mRNA and Acholeplasmataceae_bacterium.CDS.1472

7. butyryl-[acyl-carrier protein]:malonyl-[acyl-carrier-protein] C-acyltransferase (decarboxylating), EC 2.3.1.86, 2.3.1.179, 2.3.1.85, 2.3.1.41, 2.3.1.180
   Butyryl-ACP + Malonyl-acyl-carrierprotein- => CO2 + 3-Oxohexanoyl-[acp] + ACP  (cytosol)
   Genes: (Acholeplasmataceae_bacterium.CDS.1473_mRNA and Acholeplasmataceae_bacterium.CDS.1473) or (Acholeplasmataceae_bacterium.CDS.1039_mRNA and Acholeplasmataceae_bacterium.CDS.762_mRNA and Acholeplasmataceae_bacterium.CDS.762 and Acholeplasmataceae_bacterium.CDS.1039)

8. (3R)-3-Hydroxyhexanoyl-[acyl-carrier-protein]:NADP+ oxidoreductase, EC 2.3.1.85, 1.1.1.100, 2.3.1.86
   NADP + D-3-Hydroxyhexanoyl-[acp] <=> NADPH + 3-Oxohexanoyl-[acp]  (cytosol)
   Genes: Acholeplasmataceae_bacterium.CDS.1036

9. acetyl-CoA:[acyl-carrier-protein] S-acetyltransferase, EC 2.3.1.86, 2.3.1.179, 2.3.1.85, 2.3.1.180, 2.3.1.38
   Acetyl-CoA + ACP <=> CoA + Acetyl-ACP  (cytosol)
   Genes: Acholeplasmataceae_bacterium.CDS.1037_mRNA and Acholeplasmataceae_bacterium.CDS.1037

10. Acyl-[acyl-carrier-protein]:malonyl-[acyl-carrier-protein] C-acyltransferase (decarboxylating), EC 2.3.1.86, 2.3.1.179, 2.3.1.85, 2.3.1.41, 2.3.1.180
   Malonyl-acyl-carrierprotein- + Acetyl-ACP => CO2 + Acetoacetyl-ACP + ACP  (cytosol)
   Genes: (Acholeplasmataceae_bacterium.CDS.1473_mRNA and Acholeplasmataceae_bacterium.CDS.1473) or (Acholeplasmataceae_bacterium.CDS.1039_mRNA and Acholeplasmataceae_bacterium.CDS.762_mRNA and Acholeplasmataceae_bacterium.CDS.762 and Acholeplasmataceae_bacterium.CDS.1039)

11. (3R)-3-Hydroxybutanoyl-[acyl-carrier protein]:NADP+ oxidoreductase, EC 2.3.1.85, 1.1.1.100, 2.3.1.86
   NADP + (R)-3-Hydroxybutanoyl-[acyl-carrier protein] <=> NADPH + Acetoacetyl-ACP  (cytosol)
   Genes: Acholeplasmataceae_bacterium.CDS.1036

12. hexanoyl-[acyl-carrier protein]:malonyl-[acyl-carrier-protein] C-acyltransferase (decarboxylating), EC 2.3.1.86, 2.3.1.179, 2.3.1.85, 2.3.1.41, 2.3.1.180
   H+ + Hexanoyl-ACP + Malonyl-acyl-carrierprotein- => CO2 + 3-oxooctanoyl-acp + ACP  (cytosol)
   Genes: (Acholeplasmataceae_bacterium.CDS.1473_mRNA and Acholeplasmataceae_bacterium.CDS.1473) or (Acholeplasmataceae_bacterium.CDS.1039_mRNA and Acholeplasmataceae_bacterium.CDS.762_mRNA and Acholeplasmataceae_bacterium.CDS.762 and Acholeplasmataceae_bacterium.CDS.1039)

13. (3R)-3-Hydroxyoctanoyl-[acyl-carrier-protein]:NADP+ oxidoreductase, EC 2.3.1.85, 1.1.1.100, 2.3.1.86
   NADP + (R)-3-Hydroxyoctanoyl-[acyl-carrier protein] <=> NADPH + H+ + 3-oxooctanoyl-acp  (cytosol)
   Genes: Acholeplasmataceae_bacterium.CDS.1036

14. FabH, EC 2.3.1.180
   Acetyl-CoA + Malonyl-acyl-carrierprotein- => CoA + CO2 + Acetoacetyl-ACP  (cytosol)
   Genes: Acholeplasmataceae_bacterium.CDS.1473

15. Decanoyl-[acyl-carrier protein]:malonyl-[acyl-carrier-protein] C-acyltransferase (decarboxylating), EC 2.3.1.86, 2.3.1.179, 2.3.1.85, 2.3.1.41, 2.3.1.180
   Decanoyl-ACP + Malonyl-acyl-carrierprotein- => CO2 + 3-oxododecanoyl-acp + ACP  (cytosol)
   Genes: (Acholeplasmataceae_bacterium.CDS.1473_mRNA and Acholeplasmataceae_bacterium.CDS.1473) or (Acholeplasmataceae_bacterium.CDS.1039_mRNA and Acholeplasmataceae_bacterium.CDS.762_mRNA and Acholeplasmataceae_bacterium.CDS.762 and Acholeplasmataceae_bacterium.CDS.1039)

16. (3R)-3-Hydroxydodecanoyl-[acyl-carrier-protein]:NADP+ oxidoreductase, EC 2.3.1.85, 1.1.1.100, 2.3.1.86
   NADP + D-3-Hydroxydodecanoyl-[acp] <=> NADPH + 3-oxododecanoyl-acp  (cytosol)
   Genes: Acholeplasmataceae_bacterium.CDS.1036

17. dodecanoyl-[acyl-carrier-protein]:malonyl-[acyl-carrier-protein] C-acyltransferase (decarboxylating), EC 2.3.1.86, 2.3.1.179, 2.3.1.85, 2.3.1.41, 2.3.1.180
   Dodecanoyl-ACP + Malonyl-acyl-carrierprotein- => CO2 + 3-oxotetradecanoyl-acp + ACP  (cytosol)
   Genes: (Acholeplasmataceae_bacterium.CDS.1473_mRNA and Acholeplasmataceae_bacterium.CDS.1473) or (Acholeplasmataceae_bacterium.CDS.1039_mRNA and Acholeplasmataceae_bacterium.CDS.762_mRNA and Acholeplasmataceae_bacterium.CDS.762 and Acholeplasmataceae_bacterium.CDS.1039)

18. (3R)-3-Hydroxytetradecanoyl-[acyl-carrier-protein]:NADP+ oxidoreductase, EC 2.3.1.85, 1.1.1.100, 2.3.1.86
   NADP + HMA <=> NADPH + 3-oxotetradecanoyl-acp  (cytosol)
   Genes: Acholeplasmataceae_bacterium.CDS.1036

19. Tetradecanoyl-[acyl-carrier protein]:malonyl-[acyl-carrier-protein] C-acyltransferase (decarboxylating), EC 2.3.1.86, 2.3.1.179, 2.3.1.85, 2.3.1.41, 2.3.1.180
   Myristoyl-ACP + Malonyl-acyl-carrierprotein- => CO2 + 3-oxohexadecanoyl-acp + ACP  (cytosol)
   Genes: (Acholeplasmataceae_bacterium.CDS.1473_mRNA and Acholeplasmataceae_bacterium.CDS.1473) or (Acholeplasmataceae_bacterium.CDS.1039_mRNA and Acholeplasmataceae_bacterium.CDS.762_mRNA and Acholeplasmataceae_bacterium.CDS.762 and Acholeplasmataceae_bacterium.CDS.1039)

20. (3R)-3-Hydroxypalmitoyl-[acyl-carrier-protein]:NADP+ oxidoreductase, EC 2.3.1.85, 1.1.1.100, 2.3.1.86
   NADP + R-3-hydroxypalmitoyl-acyl-carrierprotein- <=> NADPH + 3-oxohexadecanoyl-acp  (cytosol)
   Genes: Acholeplasmataceae_bacterium.CDS.1036

21. (3R)-3-Hydroxybutanoyl-[acyl-carrier-protein] hydro-lyase, EC 4.2.1.58
   (R)-3-Hydroxybutanoyl-[acyl-carrier protein] <=> H2O + But-2-enoyl-[acyl-carrier protein]  (cytosol)
   Genes: Acholeplasmataceae_bacterium.CDS.1622_mRNA and Acholeplasmataceae_bacterium.CDS.1622

22. Butyryl-[acyl-carrier protein]:malonyl-CoA C-acyltransferase(decarboxylating, oxoacyl- and enoyl-reducing), EC 2.3.1.86, 1.3.1.9
   NADH + 2 H+ + But-2-enoyl-[acyl-carrier protein] => NAD + Butyryl-ACP  (cytosol)
   Genes: Acholeplasmataceae_bacterium.CDS.1095

23. (3R)-3-Hydroxypalmitoyl-[acyl-carrier-protein] hydro-lyase, EC 2.3.1.85, 2.3.1.86, 4.2.1.59, 4.2.1.61
   HMA <=> H2O + (2E)-Tetradecenoyl-[acp]  (cytosol)
   Genes: Acholeplasmataceae_bacterium.CDS.1622_mRNA and Acholeplasmataceae_bacterium.CDS.1622

24. Tetradecanoyl-[acyl-carrier protein]:malonyl-CoA C-acyltransferase(decarboxylating, oxoacyl- and enoyl-reducing), EC 2.3.1.86, 1.3.1.9
   NADH + 2 H+ + (2E)-Tetradecenoyl-[acp] => NAD + Myristoyl-ACP  (cytosol)
   Genes: Acholeplasmataceae_bacterium.CDS.1095

25. (3R)-3-Hydroxybutanoyl-[acyl-carrier-protein] hydro-lyase, EC 2.3.1.85, 2.3.1.86, 4.2.1.59, 4.2.1.58
   D-3-Hydroxyhexanoyl-[acp] <=> H2O + (2E)-Hexenoyl-[acp]  (cytosol)
   Genes: Acholeplasmataceae_bacterium.CDS.1622_mRNA and Acholeplasmataceae_bacterium.CDS.1622

26. Hexanoyl-[acyl-carrier protein]:malonyl-CoA C-acyltransferase(decarboxylating, oxoacyl- and enoyl-reducing), EC 2.3.1.86, 1.3.1.9
   NADH + H+ + (2E)-Hexenoyl-[acp] => NAD + Hexanoyl-ACP  (cytosol)
   Genes: Acholeplasmataceae_bacterium.CDS.1095

27. Palmitate:CoA ligase (AMP-forming), EC 6.2.1.3
   ATP + CoA + Palmitate => PPi + AMP + H+ + Palmitoyl-CoA  (cytosol)
   Genes: Acholeplasmataceae_bacterium.CDS.56_mRNA and Acholeplasmataceae_bacterium.CDS.56

28. (3R)-3-Hydroxybutanoyl-[acyl-carrier-protein] hydro-lyase, EC 2.3.1.86, 4.2.1.61, 4.2.1.60, 2.3.1.85, 4.2.1.59, 4.2.1.58
   D-3-Hydroxydodecanoyl-[acp] <=> H2O + (2E)-Dodecenoyl-[acp]  (cytosol)
   Genes: Acholeplasmataceae_bacterium.CDS.1622_mRNA and Acholeplasmataceae_bacterium.CDS.1622

29. Dodecanoyl-[acyl-carrier protein]:malonyl-CoA C-acyltransferase(decarboxylating, oxoacyl- and enoyl-reducing), EC 2.3.1.86, 1.3.1.9
   NADH + 2 H+ + (2E)-Dodecenoyl-[acp] => NAD + Dodecanoyl-ACP  (cytosol)
   Genes: Acholeplasmataceae_bacterium.CDS.1095

30. (3R)-3-Hydroxypalmitoyl-[acyl-carrier-protein] hydro-lyase, EC 2.3.1.85, 2.3.1.86, 4.2.1.61
   R-3-hydroxypalmitoyl-acyl-carrierprotein- <=> H2O + (2E)-Hexadecenoyl-[acp]  (cytosol)
   Genes: Acholeplasmataceae_bacterium.CDS.1622_mRNA and Acholeplasmataceae_bacterium.CDS.1622

31. Hexadecanoyl-[acyl-carrier protein]:malonyl-CoA C-acyltransferase(decarboxylating, oxoacyl- and enoyl-reducing), EC 2.3.1.86, 1.3.1.9
   NADH + H+ + (2E)-Hexadecenoyl-[acp] => NAD + hexadecanoyl-acp  (cytosol)
   Genes: Acholeplasmataceae_bacterium.CDS.1095

32. (3R)-3-Hydroxybutanoyl-[acyl-carrier-protein] hydro-lyase, EC 2.3.1.86, 4.2.1.61, 4.2.1.60, 2.3.1.85, 4.2.1.58
   (R)-3-Hydroxydecanoyl-[acyl-carrier protein] <=> H2O + H+ + (2E)-Decenoyl-[acp]  (cytosol)
   Genes: Acholeplasmataceae_bacterium.CDS.1622_mRNA and Acholeplasmataceae_bacterium.CDS.1622

33. Decanoyl-[acyl-carrier protein]:malonyl-CoA C-acyltransferase(decarboxylating, oxoacyl- and enoyl-reducing), EC 2.3.1.86, 1.3.1.9
   NADH + 2 H+ + (2E)-Decenoyl-[acp] => NAD + Decanoyl-ACP  (cytosol)
   Genes: Acholeplasmataceae_bacterium.CDS.1095

34. Acetyl-CoA:carbon-dioxide ligase (ADP-forming), EC 6.4.1.2
   ATP + Acetyl-CoA + H2CO3 => ADP + Phosphate + H+ + Malonyl-CoA  (cytosol)

Subsystem: Fatty acid biosynthesis